One subsystem of AGORA 1.03 Plesiomonas shigelloides 302-73, a genome-scale metabolic model of Plesiomonas shigelloides 302-73: 3 reactions and 3 genes.

1. Carboxylic Acid Dissociation
   CO2 + H2O <-> H+ + Bicarbonate  (cytosol)
   Genes: g.31988.CDS.982

2. Inorganic Triphosphatase, EC 3.6.1.25
   H2O + triphosphate(5-) -> H+ + phosphate + Diphosphate  (cytosol)

3. Peroxidase (Multiple Substrates), EC 1.11.1.21, 1.11.1.6, 1.11.1.7
   Hydrogen peroxide + methanol -> formaldehyde + 2 H2O  (cytosol)
   Genes: (g.31988.CDS.1206 or g.31988.CDS.1649) or g.31988.CDS.1206

Subsystem: Miscellaneous